Acyl-CoA wax alcohol acyltransferase 1 (gene AWAT1, UniProt Q58HT5, HMDBP07278, locus Xq13.1); also called Diacylglycerol O-acyltransferase 2-like protein 3, Diacylglycerol acyltransferase 2, Long-chain-alcohol O-fatty-acyltransferase 1 (part 2 of 2)

Organism: Homo sapiens

Associated metabolites:
DG(22:0/22:0/0:0); DG(22:0/22:1(13Z)/0:0); DG(22:0/22:2(13Z,16Z)/0:0); DG(22:0/22:4(7Z,10Z,13Z,16Z)/0:0); DG(22:0/22:5(4Z,7Z,10Z,13Z,16Z)/0:0); DG(22:0/22:5(7Z,10Z,13Z,16Z,19Z)/0:0); DG(22:0/22:6(4Z,7Z,10Z,13Z,16Z,19Z)/0:0); DG(22:0/24:0/0:0); DG(22:0/24:1(15Z)/0:0); DG(22:1(13Z)/14:0/0:0); DG(22:1(13Z)/14:1(9Z)/0:0); DG(22:1(13Z)/15:0/0:0); DG(22:1(13Z)/16:0/0:0); DG(22:1(13Z)/16:1(9Z)/0:0); DG(22:1(13Z)/18:0/0:0); DG(22:1(13Z)/18:1(11Z)/0:0); DG(22:1(13Z)/18:1(9Z)/0:0); DG(22:1(13Z)/18:2(9Z,12Z)/0:0); DG(22:1(13Z)/18:3(6Z,9Z,12Z)/0:0); DG(22:1(13Z)/18:3(9Z,12Z,15Z)/0:0); DG(22:1(13Z)/18:4(6Z,9Z,12Z,15Z)/0:0); DG(22:1(13Z)/20:0/0:0); DG(22:1(13Z)/20:1(11Z)/0:0); DG(22:1(13Z)/20:2(11Z,14Z)/0:0); DG(22:1(13Z)/20:3(5Z,8Z,11Z)/0:0); DG(22:1(13Z)/20:3(8Z,11Z,14Z)/0:0); DG(22:1(13Z)/20:4(5Z,8Z,11Z,14Z)/0:0); DG(22:1(13Z)/20:4(8Z,11Z,14Z,17Z)/0:0); DG(22:1(13Z)/20:5(5Z,8Z,11Z,14Z,17Z)/0:0); DG(22:1(13Z)/22:0/0:0); DG(22:1(13Z)/22:1(13Z)/0:0); DG(22:1(13Z)/22:2(13Z,16Z)/0:0); DG(22:1(13Z)/22:4(7Z,10Z,13Z,16Z)/0:0); DG(22:1(13Z)/22:5(4Z,7Z,10Z,13Z,16Z)/0:0); DG(22:1(13Z)/22:5(7Z,10Z,13Z,16Z,19Z)/0:0); DG(22:1(13Z)/22:6(4Z,7Z,10Z,13Z,16Z,19Z)/0:0); DG(22:1(13Z)/24:0/0:0); DG(22:1(13Z)/24:1(15Z)/0:0); DG(22:2(13Z,16Z)/14:0/0:0); DG(22:2(13Z,16Z)/14:1(9Z)/0:0); DG(22:2(13Z,16Z)/15:0/0:0); DG(22:2(13Z,16Z)/16:0/0:0); DG(22:2(13Z,16Z)/16:1(9Z)/0:0); DG(22:2(13Z,16Z)/18:0/0:0); DG(22:2(13Z,16Z)/18:1(11Z)/0:0); DG(22:2(13Z,16Z)/18:1(9Z)/0:0); DG(22:2(13Z,16Z)/18:2(9Z,12Z)/0:0); DG(22:2(13Z,16Z)/18:3(6Z,9Z,12Z)/0:0); DG(22:2(13Z,16Z)/18:3(9Z,12Z,15Z)/0:0); DG(22:2(13Z,16Z)/18:4(6Z,9Z,12Z,15Z)/0:0); DG(22:2(13Z,16Z)/20:0/0:0); DG(22:2(13Z,16Z)/20:1(11Z)/0:0); DG(22:2(13Z,16Z)/20:2(11Z,14Z)/0:0); DG(22:2(13Z,16Z)/20:3(5Z,8Z,11Z)/0:0); DG(22:2(13Z,16Z)/20:3(8Z,11Z,14Z)/0:0); DG(22:2(13Z,16Z)/20:4(5Z,8Z,11Z,14Z)/0:0); DG(22:2(13Z,16Z)/20:4(8Z,11Z,14Z,17Z)/0:0); DG(22:2(13Z,16Z)/20:5(5Z,8Z,11Z,14Z,17Z)/0:0); DG(22:2(13Z,16Z)/22:0/0:0); DG(22:2(13Z,16Z)/22:1(13Z)/0:0); DG(22:2(13Z,16Z)/22:2(13Z,16Z)/0:0); DG(22:2(13Z,16Z)/22:4(7Z,10Z,13Z,16Z)/0:0); DG(22:2(13Z,16Z)/22:5(4Z,7Z,10Z,13Z,16Z)/0:0); DG(22:2(13Z,16Z)/22:5(7Z,10Z,13Z,16Z,19Z)/0:0); DG(22:2(13Z,16Z)/22:6(4Z,7Z,10Z,13Z,16Z,19Z)/0:0); DG(22:2(13Z,16Z)/24:0/0:0); DG(22:2(13Z,16Z)/24:1(15Z)/0:0); DG(22:4(7Z,10Z,13Z,16Z)/14:0/0:0); DG(22:4(7Z,10Z,13Z,16Z)/14:1(9Z)/0:0); DG(22:4(7Z,10Z,13Z,16Z)/15:0/0:0); DG(22:4(7Z,10Z,13Z,16Z)/16:0/0:0); DG(22:4(7Z,10Z,13Z,16Z)/16:1(9Z)/0:0); DG(22:4(7Z,10Z,13Z,16Z)/18:0/0:0); DG(22:4(7Z,10Z,13Z,16Z)/18:1(11Z)/0:0); DG(22:4(7Z,10Z,13Z,16Z)/18:1(9Z)/0:0); DG(22:4(7Z,10Z,13Z,16Z)/18:2(9Z,12Z)/0:0); DG(22:4(7Z,10Z,13Z,16Z)/18:3(6Z,9Z,12Z)/0:0); DG(22:4(7Z,10Z,13Z,16Z)/18:3(9Z,12Z,15Z)/0:0); DG(22:4(7Z,10Z,13Z,16Z)/18:4(6Z,9Z,12Z,15Z)/0:0); DG(22:4(7Z,10Z,13Z,16Z)/20:0/0:0); DG(22:4(7Z,10Z,13Z,16Z)/20:1(11Z)/0:0); DG(22:4(7Z,10Z,13Z,16Z)/20:2(11Z,14Z)/0:0); DG(22:4(7Z,10Z,13Z,16Z)/20:3(5Z,8Z,11Z)/0:0); DG(22:4(7Z,10Z,13Z,16Z)/20:3(8Z,11Z,14Z)/0:0); DG(22:4(7Z,10Z,13Z,16Z)/20:4(5Z,8Z,11Z,14Z)/0:0); DG(22:4(7Z,10Z,13Z,16Z)/20:4(8Z,11Z,14Z,17Z)/0:0); DG(22:4(7Z,10Z,13Z,16Z)/20:5(5Z,8Z,11Z,14Z,17Z)/0:0); DG(22:4(7Z,10Z,13Z,16Z)/22:0/0:0); DG(22:4(7Z,10Z,13Z,16Z)/22:1(13Z)/0:0); DG(22:4(7Z,10Z,13Z,16Z)/22:2(13Z,16Z)/0:0); DG(22:4(7Z,10Z,13Z,16Z)/22:4(7Z,10Z,13Z,16Z)/0:0); DG(22:4(7Z,10Z,13Z,16Z)/22:5(4Z,7Z,10Z,13Z,16Z)/0:0); DG(22:4(7Z,10Z,13Z,16Z)/22:5(7Z,10Z,13Z,16Z,19Z)/0:0); DG(22:4(7Z,10Z,13Z,16Z)/22:6(4Z,7Z,10Z,13Z,16Z,19Z)/0:0); DG(22:4(7Z,10Z,13Z,16Z)/24:0/0:0); DG(22:4(7Z,10Z,13Z,16Z)/24:1(15Z)/0:0); DG(22:5(4Z,7Z,10Z,13Z,16Z)/14:0/0:0); DG(22:5(4Z,7Z,10Z,13Z,16Z)/14:1(9Z)/0:0); DG(22:5(4Z,7Z,10Z,13Z,16Z)/15:0/0:0); DG(22:5(4Z,7Z,10Z,13Z,16Z)/16:0/0:0); DG(22:5(4Z,7Z,10Z,13Z,16Z)/16:1(9Z)/0:0); DG(22:5(4Z,7Z,10Z,13Z,16Z)/18:0/0:0); DG(22:5(4Z,7Z,10Z,13Z,16Z)/18:1(11Z)/0:0); DG(22:5(4Z,7Z,10Z,13Z,16Z)/18:1(9Z)/0:0); DG(22:5(4Z,7Z,10Z,13Z,16Z)/18:2(9Z,12Z)/0:0); DG(22:5(4Z,7Z,10Z,13Z,16Z)/18:3(6Z,9Z,12Z)/0:0); DG(22:5(4Z,7Z,10Z,13Z,16Z)/18:3(9Z,12Z,15Z)/0:0); DG(22:5(4Z,7Z,10Z,13Z,16Z)/18:4(6Z,9Z,12Z,15Z)/0:0); DG(22:5(4Z,7Z,10Z,13Z,16Z)/20:0/0:0); DG(22:5(4Z,7Z,10Z,13Z,16Z)/20:1(11Z)/0:0); DG(22:5(4Z,7Z,10Z,13Z,16Z)/20:2(11Z,14Z)/0:0); DG(22:5(4Z,7Z,10Z,13Z,16Z)/20:3(5Z,8Z,11Z)/0:0); DG(22:5(4Z,7Z,10Z,13Z,16Z)/20:3(8Z,11Z,14Z)/0:0); DG(22:5(4Z,7Z,10Z,13Z,16Z)/20:4(5Z,8Z,11Z,14Z)/0:0); DG(22:5(4Z,7Z,10Z,13Z,16Z)/20:4(8Z,11Z,14Z,17Z)/0:0); DG(22:5(4Z,7Z,10Z,13Z,16Z)/20:5(5Z,8Z,11Z,14Z,17Z)/0:0); DG(22:5(4Z,7Z,10Z,13Z,16Z)/22:0/0:0); DG(22:5(4Z,7Z,10Z,13Z,16Z)/22:1(13Z)/0:0); DG(22:5(4Z,7Z,10Z,13Z,16Z)/22:2(13Z,16Z)/0:0); DG(22:5(4Z,7Z,10Z,13Z,16Z)/22:4(7Z,10Z,13Z,16Z)/0:0); DG(22:5(4Z,7Z,10Z,13Z,16Z)/22:5(4Z,7Z,10Z,13Z,16Z)/0:0); DG(22:5(4Z,7Z,10Z,13Z,16Z)/22:5(7Z,10Z,13Z,16Z,19Z)/0:0); DG(22:5(4Z,7Z,10Z,13Z,16Z)/22:6(4Z,7Z,10Z,13Z,16Z,19Z)/0:0); DG(22:5(4Z,7Z,10Z,13Z,16Z)/24:0/0:0); DG(22:5(4Z,7Z,10Z,13Z,16Z)/24:1(15Z)/0:0); DG(22:5(7Z,10Z,13Z,16Z,19Z)/14:0/0:0); DG(22:5(7Z,10Z,13Z,16Z,19Z)/14:1(9Z)/0:0); DG(22:5(7Z,10Z,13Z,16Z,19Z)/15:0/0:0); DG(22:5(7Z,10Z,13Z,16Z,19Z)/16:0/0:0); DG(22:5(7Z,10Z,13Z,16Z,19Z)/16:1(9Z)/0:0); DG(22:5(7Z,10Z,13Z,16Z,19Z)/18:0/0:0); DG(22:5(7Z,10Z,13Z,16Z,19Z)/18:1(11Z)/0:0); DG(22:5(7Z,10Z,13Z,16Z,19Z)/18:1(9Z)/0:0); DG(22:5(7Z,10Z,13Z,16Z,19Z)/18:2(9Z,12Z)/0:0); DG(22:5(7Z,10Z,13Z,16Z,19Z)/18:3(6Z,9Z,12Z)/0:0); DG(22:5(7Z,10Z,13Z,16Z,19Z)/18:3(9Z,12Z,15Z)/0:0); DG(22:5(7Z,10Z,13Z,16Z,19Z)/18:4(6Z,9Z,12Z,15Z)/0:0); DG(22:5(7Z,10Z,13Z,16Z,19Z)/20:0/0:0); DG(22:5(7Z,10Z,13Z,16Z,19Z)/20:1(11Z)/0:0); DG(22:5(7Z,10Z,13Z,16Z,19Z)/20:2(11Z,14Z)/0:0); DG(22:5(7Z,10Z,13Z,16Z,19Z)/20:3(5Z,8Z,11Z)/0:0); DG(22:5(7Z,10Z,13Z,16Z,19Z)/20:3(8Z,11Z,14Z)/0:0); DG(22:5(7Z,10Z,13Z,16Z,19Z)/20:4(5Z,8Z,11Z,14Z)/0:0); DG(22:5(7Z,10Z,13Z,16Z,19Z)/20:4(8Z,11Z,14Z,17Z)/0:0); DG(22:5(7Z,10Z,13Z,16Z,19Z)/20:5(5Z,8Z,11Z,14Z,17Z)/0:0); DG(22:5(7Z,10Z,13Z,16Z,19Z)/22:0/0:0); DG(22:5(7Z,10Z,13Z,16Z,19Z)/22:1(13Z)/0:0); DG(22:5(7Z,10Z,13Z,16Z,19Z)/22:2(13Z,16Z)/0:0); DG(22:5(7Z,10Z,13Z,16Z,19Z)/22:4(7Z,10Z,13Z,16Z)/0:0); DG(22:5(7Z,10Z,13Z,16Z,19Z)/22:5(4Z,7Z,10Z,13Z,16Z)/0:0); DG(22:5(7Z,10Z,13Z,16Z,19Z)/22:5(7Z,10Z,13Z,16Z,19Z)/0:0); DG(22:5(7Z,10Z,13Z,16Z,19Z)/22:6(4Z,7Z,10Z,13Z,16Z,19Z)/0:0); DG(22:5(7Z,10Z,13Z,16Z,19Z)/24:0/0:0); DG(22:5(7Z,10Z,13Z,16Z,19Z)/24:1(15Z)/0:0); DG(22:6(4Z,7Z,10Z,13Z,16Z,19Z)/14:0/0:0); DG(22:6(4Z,7Z,10Z,13Z,16Z,19Z)/14:1(9Z)/0:0); DG(22:6(4Z,7Z,10Z,13Z,16Z,19Z)/15:0/0:0); DG(22:6(4Z,7Z,10Z,13Z,16Z,19Z)/16:0/0:0); DG(22:6(4Z,7Z,10Z,13Z,16Z,19Z)/16:1(9Z)/0:0); DG(22:6(4Z,7Z,10Z,13Z,16Z,19Z)/18:0/0:0); DG(22:6(4Z,7Z,10Z,13Z,16Z,19Z)/18:1(11Z)/0:0); DG(22:6(4Z,7Z,10Z,13Z,16Z,19Z)/18:1(9Z)/0:0); DG(22:6(4Z,7Z,10Z,13Z,16Z,19Z)/18:2(9Z,12Z)/0:0); DG(22:6(4Z,7Z,10Z,13Z,16Z,19Z)/18:3(6Z,9Z,12Z)/0:0); DG(22:6(4Z,7Z,10Z,13Z,16Z,19Z)/18:3(9Z,12Z,15Z)/0:0); DG(22:6(4Z,7Z,10Z,13Z,16Z,19Z)/18:4(6Z,9Z,12Z,15Z)/0:0); DG(22:6(4Z,7Z,10Z,13Z,16Z,19Z)/20:0/0:0); DG(22:6(4Z,7Z,10Z,13Z,16Z,19Z)/20:1(11Z)/0:0); DG(22:6(4Z,7Z,10Z,13Z,16Z,19Z)/20:2(11Z,14Z)/0:0); DG(22:6(4Z,7Z,10Z,13Z,16Z,19Z)/20:3(5Z,8Z,11Z)/0:0); DG(22:6(4Z,7Z,10Z,13Z,16Z,19Z)/20:3(8Z,11Z,14Z)/0:0); DG(22:6(4Z,7Z,10Z,13Z,16Z,19Z)/20:4(5Z,8Z,11Z,14Z)/0:0); DG(22:6(4Z,7Z,10Z,13Z,16Z,19Z)/20:4(8Z,11Z,14Z,17Z)/0:0); DG(22:6(4Z,7Z,10Z,13Z,16Z,19Z)/20:5(5Z,8Z,11Z,14Z,17Z)/0:0); DG(22:6(4Z,7Z,10Z,13Z,16Z,19Z)/22:0/0:0); DG(22:6(4Z,7Z,10Z,13Z,16Z,19Z)/22:1(13Z)/0:0); DG(22:6(4Z,7Z,10Z,13Z,16Z,19Z)/22:2(13Z,16Z)/0:0); DG(22:6(4Z,7Z,10Z,13Z,16Z,19Z)/22:4(7Z,10Z,13Z,16Z)/0:0); DG(22:6(4Z,7Z,10Z,13Z,16Z,19Z)/22:5(4Z,7Z,10Z,13Z,16Z)/0:0); DG(22:6(4Z,7Z,10Z,13Z,16Z,19Z)/22:5(7Z,10Z,13Z,16Z,19Z)/0:0); DG(22:6(4Z,7Z,10Z,13Z,16Z,19Z)/22:6(4Z,7Z,10Z,13Z,16Z,19Z)/0:0); DG(22:6(4Z,7Z,10Z,13Z,16Z,19Z)/24:0/0:0); DG(22:6(4Z,7Z,10Z,13Z,16Z,19Z)/24:1(15Z)/0:0); DG(24:0/14:0/0:0); DG(24:0/14:1(9Z)/0:0); DG(24:0/15:0/0:0); DG(24:0/16:0/0:0); DG(24:0/16:1(9Z)/0:0); DG(24:0/18:0/0:0); DG(24:0/18:1(11Z)/0:0); DG(24:0/18:1(9Z)/0:0); DG(24:0/18:2(9Z,12Z)/0:0); DG(24:0/18:3(6Z,9Z,12Z)/0:0); DG(24:0/18:3(9Z,12Z,15Z)/0:0); DG(24:0/18:4(6Z,9Z,12Z,15Z)/0:0); DG(24:0/20:0/0:0); DG(24:0/20:1(11Z)/0:0); DG(24:0/20:2(11Z,14Z)/0:0); DG(24:0/20:3(5Z,8Z,11Z)/0:0); DG(24:0/20:3(8Z,11Z,14Z)/0:0); DG(24:0/20:4(5Z,8Z,11Z,14Z)/0:0); DG(24:0/20:4(8Z,11Z,14Z,17Z)/0:0); DG(24:0/20:5(5Z,8Z,11Z,14Z,17Z)/0:0); DG(24:0/22:0/0:0); DG(24:0/22:1(13Z)/0:0); DG(24:0/22:2(13Z,16Z)/0:0); DG(24:0/22:4(7Z,10Z,13Z,16Z)/0:0); DG(24:0/22:5(4Z,7Z,10Z,13Z,16Z)/0:0); DG(24:0/22:5(7Z,10Z,13Z,16Z,19Z)/0:0); DG(24:0/22:6(4Z,7Z,10Z,13Z,16Z,19Z)/0:0); DG(24:0/24:0/0:0); DG(24:0/24:1(15Z)/0:0); DG(24:1(15Z)/14:0/0:0); DG(24:1(15Z)/14:1(9Z)/0:0); DG(24:1(15Z)/15:0/0:0); DG(24:1(15Z)/16:0/0:0); DG(24:1(15Z)/16:1(9Z)/0:0); DG(24:1(15Z)/18:0/0:0); DG(24:1(15Z)/18:1(11Z)/0:0); DG(24:1(15Z)/18:1(9Z)/0:0); DG(24:1(15Z)/18:2(9Z,12Z)/0:0); DG(24:1(15Z)/18:3(6Z,9Z,12Z)/0:0); DG(24:1(15Z)/18:3(9Z,12Z,15Z)/0:0); DG(24:1(15Z)/18:4(6Z,9Z,12Z,15Z)/0:0); DG(24:1(15Z)/20:0/0:0); DG(24:1(15Z)/20:1(11Z)/0:0); DG(24:1(15Z)/20:2(11Z,14Z)/0:0); DG(24:1(15Z)/20:3(5Z,8Z,11Z)/0:0); DG(24:1(15Z)/20:3(8Z,11Z,14Z)/0:0); DG(24:1(15Z)/20:4(5Z,8Z,11Z,14Z)/0:0); DG(24:1(15Z)/20:4(8Z,11Z,14Z,17Z)/0:0); DG(24:1(15Z)/20:5(5Z,8Z,11Z,14Z,17Z)/0:0); DG(24:1(15Z)/22:0/0:0); DG(24:1(15Z)/22:1(13Z)/0:0); DG(24:1(15Z)/22:2(13Z,16Z)/0:0); DG(24:1(15Z)/22:4(7Z,10Z,13Z,16Z)/0:0); DG(24:1(15Z)/22:5(4Z,7Z,10Z,13Z,16Z)/0:0); DG(24:1(15Z)/22:5(7Z,10Z,13Z,16Z,19Z)/0:0); DG(24:1(15Z)/22:6(4Z,7Z,10Z,13Z,16Z,19Z)/0:0); DG(24:1(15Z)/24:0/0:0); DG(24:1(15Z)/24:1(15Z)/0:0); Vitamin A; Palmityl-CoA; Coenzyme A; Retinyl ester; Retinyl palmitate; 11-cis-Retinol; DG(O-16:0/18:0/0:0) (PMID 12486725); Heptadecanoyl CoA; Stearoyl-CoA; Eicosanoyl-CoA; Acetyl-CoA; Propionyl-CoA; Butyryl-CoA; Pentanoyl-CoA; Heptanoyl-CoA; Octanoyl-CoA; Nonanoyl-CoA; Decanoyl-CoA (n-C10:0CoA); Undecanoyl-CoA; Lauroyl-CoA; Tetracosanoyl-CoA; Crotonoyl-CoA; Glutaconyl-CoA; trans-2-Hexenoyl-CoA; (2E)-Octenoyl-CoA; (2E)-Decenoyl-CoA; (2E)-Tetradecenoyl-CoA; 3Z-dodecenoyl-CoA; (2E)-Dodecenoyl-CoA; Isobutyryl-CoA; 2-Methylhexanoyl-CoA; Isovaleryl-CoA; Pristanoyl-CoA; Decyl alcohol; 1-Undecanol; Dodecanol; Tetradecanol; 1-Hexadecanol; Octadecanol; Arachidyl alcohol; DG(O-18:0/2:0/0:0); 2-Methylbutyryl-CoA; Acrylyl-CoA; (2E)-Hexadecenoyl-CoA; trans-Octadec-2-enoyl-CoA; Hexanoyl-CoA; DG(14:0/0:0/14:0); DG(14:0/0:0/15:0); DG(14:0/0:0/16:0); DG(14:0/0:0/18:0); DG(14:0/0:0/20:0); DG(14:0/0:0/22:0); DG(14:0/0:0/24:0); DG(14:0/0:0/14:1n5); DG(14:0/0:0/16:1n7); DG(14:0/0:0/18:1n7); DG(14:0/0:0/18:1n9); DG(14:0/0:0/20:1n9); DG(14:0/0:0/20:3n9); DG(14:0/0:0/22:1n9); DG(14:0/0:0/24:1n9); DG(14:0/0:0/18:2n6); DG(14:0/0:0/18:3n6); DG(14:0/0:0/20:2n6); DG(14:0/0:0/20:3n6); DG(14:0/0:0/20:4n6); DG(14:0/0:0/22:2n6); DG(14:0/0:0/22:4n6); DG(14:0/0:0/22:5n6); DG(14:0/0:0/18:3n3); DG(14:0/0:0/18:4n3); DG(14:0/0:0/20:4n3); DG(14:0/0:0/20:5n3); DG(14:0/0:0/22:5n3); DG(14:0/0:0/22:6n3); DG(15:0/0:0/15:0); DG(15:0/0:0/16:0); DG(15:0/0:0/18:0); DG(15:0/0:0/20:0); DG(15:0/0:0/22:0); DG(15:0/0:0/24:0); DG(15:0/0:0/14:1n5); DG(15:0/0:0/16:1n7); DG(15:0/0:0/18:1n7); DG(15:0/0:0/18:1n9); DG(15:0/0:0/20:1n9); DG(15:0/0:0/20:3n9); DG(15:0/0:0/22:1n9); DG(15:0/0:0/24:1n9); DG(15:0/0:0/18:2n6); DG(15:0/0:0/18:3n6); DG(15:0/0:0/20:2n6); DG(15:0/0:0/20:3n6); DG(15:0/0:0/20:4n6); DG(15:0/0:0/22:2n6); DG(15:0/0:0/22:4n6); DG(15:0/0:0/22:5n6); DG(15:0/0:0/18:3n3); DG(15:0/0:0/18:4n3); DG(15:0/0:0/20:4n3); DG(15:0/0:0/20:5n3); DG(15:0/0:0/22:5n3); DG(15:0/0:0/22:6n3); DG(16:0/0:0/18:0); DG(16:0/0:0/20:0); DG(16:0/0:0/22:0); DG(16:0/0:0/24:0); DG(16:0/0:0/14:1n5); DG(16:0/0:0/16:1n7); DG(16:0/0:0/18:1n7); DG(16:0/0:0/18:1n9); DG(16:0/0:0/20:1n9); DG(16:0/0:0/20:3n9); DG(16:0/0:0/22:1n9); DG(16:0/0:0/24:1n9); DG(16:0/0:0/18:2n6); DG(16:0/0:0/18:3n6); DG(16:0/0:0/20:2n6); DG(16:0/0:0/20:3n6); DG(16:0/0:0/20:4n6); DG(16:0/0:0/22:2n6); DG(16:0/0:0/22:4n6); DG(16:0/0:0/22:5n6); DG(16:0/0:0/18:3n3); DG(16:0/0:0/18:4n3); DG(16:0/0:0/20:4n3); DG(16:0/0:0/20:5n3); DG(16:0/0:0/22:5n3); DG(16:0/0:0/22:6n3); DG(18:0/0:0/18:0); DG(18:0/0:0/20:0); DG(18:0/0:0/22:0); DG(18:0/0:0/24:0); DG(18:0/0:0/14:1n5); DG(18:0/0:0/16:1n7); DG(18:0/0:0/18:1n7); DG(18:0/0:0/18:1n9); DG(18:0/0:0/20:1n9); DG(18:0/0:0/20:3n9); DG(18:0/0:0/22:1n9); DG(18:0/0:0/24:1n9); DG(18:0/0:0/18:2n6); DG(18:0/0:0/18:3n6); DG(18:0/0:0/20:2n6); DG(18:0/0:0/20:3n6); DG(18:0/0:0/20:4n6); DG(18:0/0:0/22:2n6); DG(18:0/0:0/22:4n6); DG(18:0/0:0/22:5n6); DG(18:0/0:0/18:3n3); DG(18:0/0:0/18:4n3); DG(18:0/0:0/20:4n3); DG(18:0/0:0/20:5n3); DG(18:0/0:0/22:5n3); DG(18:0/0:0/22:6n3); DG(20:0/0:0/20:0); DG(20:0/0:0/22:0); DG(20:0/0:0/24:0); DG(20:0/0:0/14:1n5); DG(20:0/0:0/16:1n7); DG(20:0/0:0/18:1n7); DG(20:0/0:0/18:1n9); DG(20:0/0:0/20:1n9); DG(20:0/0:0/20:3n9); DG(20:0/0:0/22:1n9); DG(20:0/0:0/24:1n9); DG(20:0/0:0/18:2n6); DG(20:0/0:0/18:3n6); DG(20:0/0:0/20:2n6); DG(20:0/0:0/20:3n6); DG(20:0/0:0/20:4n6); DG(20:0/0:0/22:2n6); DG(20:0/0:0/22:4n6); DG(20:0/0:0/22:5n6); DG(20:0/0:0/18:3n3); DG(20:0/0:0/18:4n3); DG(20:0/0:0/20:4n3); DG(20:0/0:0/20:5n3); DG(20:0/0:0/22:5n3); DG(20:0/0:0/22:6n3); DG(22:0/0:0/22:0); DG(22:0/0:0/24:0); DG(22:0/0:0/14:1n5); DG(22:0/0:0/16:1n7); DG(22:0/0:0/18:1n7); DG(22:0/0:0/18:1n9); DG(22:0/0:0/20:1n9); DG(22:0/0:0/20:3n9); DG(22:0/0:0/22:1n9); DG(22:0/0:0/24:1n9); DG(22:0/0:0/18:2n6); DG(22:0/0:0/18:3n6); DG(22:0/0:0/20:2n6); DG(22:0/0:0/20:3n6); DG(22:0/0:0/20:4n6); DG(22:0/0:0/22:2n6); DG(22:0/0:0/22:4n6); DG(22:0/0:0/22:5n6); DG(22:0/0:0/18:3n3); DG(22:0/0:0/18:4n3); DG(22:0/0:0/20:4n3); DG(22:0/0:0/20:5n3); DG(22:0/0:0/22:5n3); DG(22:0/0:0/22:6n3); DG(24:0/0:0/24:0); DG(24:0/0:0/14:1n5); DG(24:0/0:0/16:1n7); DG(24:0/0:0/18:1n7); DG(24:0/0:0/18:1n9); DG(24:0/0:0/20:1n9); DG(24:0/0:0/20:3n9); DG(24:0/0:0/22:1n9); DG(24:0/0:0/24:1n9); DG(24:0/0:0/18:2n6); DG(24:0/0:0/18:3n6); DG(24:0/0:0/20:2n6); DG(24:0/0:0/20:3n6); DG(24:0/0:0/20:4n6); DG(24:0/0:0/22:2n6); DG(24:0/0:0/22:4n6); DG(24:0/0:0/22:5n6); DG(24:0/0:0/18:3n3); DG(24:0/0:0/18:4n3); DG(24:0/0:0/20:4n3); DG(24:0/0:0/20:5n3); DG(24:0/0:0/22:5n3); DG(24:0/0:0/22:6n3); DG(14:1n5/0:0/14:1n5); DG(14:1n5/0:0/16:1n7); DG(14:1n5/0:0/18:1n7); DG(14:1n5/0:0/18:1n9); DG(14:1n5/0:0/20:1n9); DG(14:1n5/0:0/20:3n9); DG(14:1n5/0:0/22:1n9); DG(14:1n5/0:0/24:1n9); DG(14:1n5/0:0/18:2n6); DG(14:1n5/0:0/18:3n6); DG(14:1n5/0:0/20:2n6); DG(14:1n5/0:0/20:3n6); DG(14:1n5/0:0/20:4n6); DG(14:1n5/0:0/22:2n6); DG(14:1n5/0:0/22:4n6); DG(14:1n5/0:0/22:5n6); DG(14:1n5/0:0/18:3n3); DG(14:1n5/0:0/18:4n3); DG(14:1n5/0:0/20:4n3); DG(14:1n5/0:0/20:5n3); DG(14:1n5/0:0/22:5n3); DG(14:1n5/0:0/22:6n3); DG(16:1n7/0:0/16:1n7); DG(16:1n7/0:0/18:1n7); DG(16:1n7/0:0/18:1n9); DG(16:1n7/0:0/20:1n9); DG(16:1n7/0:0/20:3n9); DG(16:1n7/0:0/22:1n9); DG(16:1n7/0:0/24:1n9); DG(16:1n7/0:0/18:2n6); DG(16:1n7/0:0/18:3n6); DG(16:1n7/0:0/20:2n6); DG(16:1n7/0:0/20:3n6); DG(16:1n7/0:0/20:4n6); DG(16:1n7/0:0/22:2n6); DG(16:1n7/0:0/22:4n6); DG(16:1n7/0:0/22:5n6); DG(16:1n7/0:0/18:3n3); DG(16:1n7/0:0/18:4n3); DG(16:1n7/0:0/20:4n3); DG(16:1n7/0:0/20:5n3); DG(16:1n7/0:0/22:5n3); DG(16:1n7/0:0/22:6n3); DG(18:1n7/0:0/18:1n7); DG(18:1n7/0:0/18:1n9); DG(18:1n7/0:0/20:1n9); DG(18:1n7/0:0/20:3n9); DG(18:1n7/0:0/22:1n9); DG(18:1n7/0:0/24:1n9); DG(18:1n7/0:0/18:2n6); DG(18:1n7/0:0/18:3n6); DG(18:1n7/0:0/20:2n6); DG(18:1n7/0:0/20:3n6); DG(18:1n7/0:0/20:4n6); DG(18:1n7/0:0/22:2n6); DG(18:1n7/0:0/22:4n6); DG(18:1n7/0:0/22:5n6); DG(18:1n7/0:0/18:3n3); DG(18:1n7/0:0/18:4n3); DG(18:1n7/0:0/20:4n3); DG(18:1n7/0:0/20:5n3); DG(18:1n7/0:0/22:5n3); DG(18:1n7/0:0/22:6n3); DG(18:1n9/0:0/18:1n9); DG(18:1n9/0:0/20:1n9); DG(18:1n9/0:0/20:3n9); DG(18:1n9/0:0/22:1n9); DG(18:1n9/0:0/24:1n9); DG(18:1n9/0:0/18:2n6); DG(18:1n9/0:0/18:3n6); DG(18:1n9/0:0/20:2n6); DG(18:1n9/0:0/20:3n6); DG(18:1n9/0:0/20:4n6); DG(18:1n9/0:0/22:2n6); DG(18:1n9/0:0/22:4n6); DG(18:1n9/0:0/22:5n6); DG(18:1n9/0:0/18:3n3); DG(18:1n9/0:0/18:4n3); DG(18:1n9/0:0/20:4n3); DG(18:1n9/0:0/20:5n3); DG(18:1n9/0:0/22:5n3); DG(18:1n9/0:0/22:6n3); DG(20:1n9/0:0/20:1n9); DG(20:1n9/0:0/20:3n9); DG(20:1n9/0:0/22:1n9); DG(20:1n9/0:0/24:1n9); DG(20:1n9/0:0/18:2n6); DG(20:1n9/0:0/18:3n6); DG(20:1n9/0:0/20:2n6); DG(20:1n9/0:0/20:3n6); DG(20:1n9/0:0/20:4n6); DG(20:1n9/0:0/22:2n6); DG(20:1n9/0:0/22:4n6); DG(20:1n9/0:0/22:5n6); DG(20:1n9/0:0/18:3n3); DG(20:1n9/0:0/18:4n3); DG(20:1n9/0:0/20:4n3); DG(20:1n9/0:0/20:5n3); DG(20:1n9/0:0/22:5n3); DG(20:1n9/0:0/22:6n3); DG(20:3n9/0:0/20:3n9); DG(20:3n9/0:0/22:1n9); DG(20:3n9/0:0/24:1n9); DG(20:3n9/0:0/18:2n6); DG(20:3n9/0:0/18:3n6); DG(20:3n9/0:0/20:2n6); DG(20:3n9/0:0/20:3n6); DG(20:3n9/0:0/20:4n6); DG(20:3n9/0:0/22:2n6); DG(20:3n9/0:0/22:4n6); DG(20:3n9/0:0/22:5n6); DG(20:3n9/0:0/18:3n3); DG(20:3n9/0:0/18:4n3); DG(20:3n9/0:0/20:4n3); DG(20:3n9/0:0/20:5n3); DG(20:3n9/0:0/22:5n3); DG(20:3n9/0:0/22:6n3); DG(22:1n9/0:0/22:1n9); DG(22:1n9/0:0/24:1n9); DG(22:1n9/0:0/18:2n6); DG(22:1n9/0:0/18:3n6); DG(22:1n9/0:0/20:2n6); DG(22:1n9/0:0/20:3n6); DG(22:1n9/0:0/20:4n6); DG(22:1n9/0:0/22:2n6); DG(22:1n9/0:0/22:4n6); DG(22:1n9/0:0/22:5n6); DG(22:1n9/0:0/18:3n3); DG(22:1n9/0:0/18:4n3); DG(22:1n9/0:0/20:4n3); DG(22:1n9/0:0/20:5n3); DG(22:1n9/0:0/22:5n3); DG(22:1n9/0:0/22:6n3); DG(24:1n9/0:0/24:1n9); DG(24:1n9/0:0/18:2n6); DG(24:1n9/0:0/18:3n6); DG(24:1n9/0:0/20:2n6); DG(24:1n9/0:0/20:3n6); DG(24:1n9/0:0/20:4n6); DG(24:1n9/0:0/22:2n6); DG(24:1n9/0:0/22:4n6); DG(24:1n9/0:0/22:5n6); DG(24:1n9/0:0/18:3n3); DG(24:1n9/0:0/18:4n3); DG(24:1n9/0:0/20:4n3); DG(24:1n9/0:0/20:5n3); DG(24:1n9/0:0/22:5n3); DG(24:1n9/0:0/22:6n3); DG(18:2n6/0:0/18:2n6); DG(18:2n6/0:0/18:3n6); DG(18:2n6/0:0/20:2n6); DG(18:2n6/0:0/20:3n6); DG(18:2n6/0:0/20:4n6); DG(18:2n6/0:0/22:2n6); DG(18:2n6/0:0/22:4n6); DG(18:2n6/0:0/22:5n6); DG(18:2n6/0:0/18:3n3); DG(18:2n6/0:0/18:4n3); DG(18:2n6/0:0/20:4n3); DG(18:2n6/0:0/20:5n3); DG(18:2n6/0:0/22:5n3); DG(18:2n6/0:0/22:6n3); DG(18:3n6/0:0/18:3n6); DG(18:3n6/0:0/20:2n6); DG(18:3n6/0:0/20:3n6); DG(18:3n6/0:0/20:4n6); DG(18:3n6/0:0/22:2n6); DG(18:3n6/0:0/22:4n6); DG(18:3n6/0:0/22:5n6); DG(18:3n6/0:0/18:3n3); DG(18:3n6/0:0/18:4n3); DG(18:3n6/0:0/20:4n3); DG(18:3n6/0:0/20:5n3); DG(18:3n6/0:0/22:5n3); DG(18:3n6/0:0/22:6n3); DG(20:2n6/0:0/20:2n6); DG(20:2n6/0:0/20:3n6); DG(20:2n6/0:0/20:4n6); DG(20:2n6/0:0/22:2n6); DG(20:2n6/0:0/22:4n6); DG(20:2n6/0:0/22:5n6); DG(20:2n6/0:0/18:3n3); DG(20:2n6/0:0/18:4n3); DG(20:2n6/0:0/20:4n3); DG(20:2n6/0:0/20:5n3); DG(20:2n6/0:0/22:5n3); DG(20:2n6/0:0/22:6n3); DG(20:3n6/0:0/20:3n6); DG(20:3n6/0:0/20:4n6); DG(20:3n6/0:0/22:2n6); DG(20:3n6/0:0/22:4n6); DG(20:3n6/0:0/22:5n6); DG(20:3n6/0:0/18:3n3); DG(20:3n6/0:0/18:4n3); DG(20:3n6/0:0/20:4n3); DG(20:3n6/0:0/20:5n3); DG(20:3n6/0:0/22:5n3); DG(20:3n6/0:0/22:6n3); DG(20:4n6/0:0/20:4n6); DG(20:4n6/0:0/22:2n6); DG(20:4n6/0:0/22:4n6); DG(20:4n6/0:0/22:5n6); DG(20:4n6/0:0/18:3n3); DG(20:4n6/0:0/18:4n3); DG(20:4n6/0:0/20:4n3); DG(20:4n6/0:0/20:5n3); DG(20:4n6/0:0/22:5n3); DG(20:4n6/0:0/22:6n3); DG(22:2n6/0:0/22:2n6); DG(22:2n6/0:0/22:4n6); DG(22:2n6/0:0/22:5n6); DG(22:2n6/0:0/18:3n3); DG(22:2n6/0:0/18:4n3); DG(22:2n6/0:0/20:4n3); DG(22:2n6/0:0/20:5n3); DG(22:2n6/0:0/22:5n3); DG(22:2n6/0:0/22:6n3); DG(22:4n6/0:0/22:4n6); DG(22:4n6/0:0/22:5n6); DG(22:4n6/0:0/18:3n3); DG(22:4n6/0:0/18:4n3); DG(22:4n6/0:0/20:4n3); DG(22:4n6/0:0/20:5n3); DG(22:4n6/0:0/22:5n3); DG(22:4n6/0:0/22:6n3); DG(22:5n6/0:0/22:5n6); DG(22:5n6/0:0/18:3n3); DG(22:5n6/0:0/18:4n3); DG(22:5n6/0:0/20:4n3); DG(22:5n6/0:0/20:5n3); DG(22:5n6/0:0/22:5n3); DG(22:5n6/0:0/22:6n3); DG(18:3n3/0:0/18:3n3); DG(18:3n3/0:0/18:4n3); DG(18:3n3/0:0/20:4n3); DG(18:3n3/0:0/20:5n3); DG(18:3n3/0:0/22:5n3); DG(18:3n3/0:0/22:6n3); DG(18:4n3/0:0/18:4n3); DG(18:4n3/0:0/20:4n3); DG(18:4n3/0:0/20:5n3); DG(18:4n3/0:0/22:5n3); DG(18:4n3/0:0/22:6n3); DG(20:4n3/0:0/20:4n3); DG(20:4n3/0:0/20:5n3); DG(20:4n3/0:0/22:5n3); DG(20:4n3/0:0/22:6n3); DG(20:5n3/0:0/20:5n3); DG(20:5n3/0:0/22:5n3); DG(20:5n3/0:0/22:6n3); DG(22:5n3/0:0/22:5n3); DG(22:5n3/0:0/22:6n3); DG(22:6n3/0:0/22:6n3)

Gene Ontology:
Biological process: lipid metabolic process
Cellular component: endoplasmic reticulum membrane; integral to membrane
Function: transferase activity, transferring acyl groups; transferase activity; catalytic activity; transferase activity, transferring acyl groups other than amino-acyl groups
Molecular function: long-chain-alcohol O-fatty-acyltransferase activity

References:
PMID 15489334, PMID 15772651, PMID 14970677, PMID 15671038